A KEGG organism pathway
Organism: Dechloromonas sp. TW-R-39-2 (Prokaryotes > Bacteria > Betaproteobacteria > Dechloromonas)
Projected from a reference pathway through KEGG orthologs, so not all of it need apply to this organism.

Reactions
  di-trans,poly-cis-Undecaprenyl diphosphate => di-trans,poly-cis-Undecaprenyl phosphate. di-trans,poly-cis-Undecaprenyl diphosphate + H2O <=> di-trans,poly-cis-Undecaprenyl phosphate + Orthophosphate (R05627, EC 3.6.1.27). Catalysed by undecaprenyl-diphosphatase: GBK02_00595.
  UDP-D-glucose + 1,2-Diacyl-sn-glycerol => alpha-Glc-DAG. UDP-D-glucose + 1,2-Diacyl-sn-glycerol <=> UDP + alpha-Glc-DAG (R12902, EC 2.4.1.337). Catalysed by 1,2-diacylglycerol 3-alpha-glucosyltransferase: GBK02_15680.

Name of this pathway: Teichoic acid biosynthesis - Dechloromonas sp. TW-R-39-2
KEGG pathway dech00552
Class: Metabolism > Glycan biosynthesis and metabolism
